One subsystem of AGORA2 Streptococcus pneumoniae GA47976, a genome-scale metabolic model of Streptococcus pneumoniae GA47976, version 2.01: 9 reactions and 9 genes.

1. L-alanine dehydrogenase, EC 1.4.1.1
   L-alanine + H2O + NAD+ => H+ + NADH + Ammonium + Pyruvate  (cytosol)
   Genes: 760850.3.933.peg or 760850.3.934.peg

2. Alanine Racemase, EC 5.1.1.1
   L-alanine <=> D-alanine  (cytosol)
   Genes: 760850.3.1638.peg

3. D-alanine--D-alanine ligase (EC 6.3.2.4)
   2 D-alanine + ATP => ADP + D-Alanyl-D-alanine + H+ + phosphate  (cytosol)

4. Argininosuccinate Lyase, EC 4.3.2.1
   N(omega)-(L-Arginino)succinate <=> L-arginine + Fumarate  (cytosol)
   Genes: 760850.3.44_25.peg

5. Argininosuccinate Synthase, EC 6.3.4.5
   L-aspartate + ATP + L-citrulline => AMP + N(omega)-(L-Arginino)succinate + H+ + Diphosphate  (cytosol)
   Genes: 760850.3.96_23.peg

6. Asparagine Synthase (Glutamine-Hydrolysing), EC 6.3.5.4
   L-aspartate + ATP + L-glutamine + H2O => AMP + L-asparagine + L-glutamate + H+ + Diphosphate  (cytosol)
   Genes: 760850.3.128_11.peg

7. L-Asparagine Amidohydrolase / Cyanoamino Acid Metabolism / Nitrogen Metabolism Ec:3.5.1.1 Ec:3.5.1.38
   L-asparagine + H2O => L-aspartate + Ammonium  (cytosol)
   Genes: 760850.3.1950_15.peg

8. asparagine synthetase, EC 6.3.1.1
   L-aspartate + ATP + Ammonium => AMP + L-asparagine + H+ + Diphosphate  (cytosol)
   Genes: 760850.3.1923.peg

9. Aspartate Transaminase, EC 2.6.1.1
   2-Oxoglutarate + L-aspartate <=> L-glutamate + Oxaloacetate  (cytosol)
   Genes: 760850.3.1490.peg

Genes: 760850.3.933.peg, 760850.3.934.peg, 760850.3.1638.peg, 760850.3.44_25.peg, 760850.3.96_23.peg, 760850.3.128_11.peg, 760850.3.1923.peg, 760850.3.1490.peg, 760850.3.1950_15.peg

Subsystem: Alanine and aspartate metabolism